One subsystem of output_pathwaytools_HS (PaulineGHG/aucomana), a genome-scale metabolic model of an organism or community that the file does not name: 5 reactions and 5 genes.

1. phosphoenolpyruvate carboxylase
   phosphoenolpyruvate + hydrogencarbonate -> phosphate + oxaloacetate  (cytosol)
   Genes: EcHS_A4190

2. citrate (Si)-synthase
   acetyl-CoA + H2O + oxaloacetate -> citrate + CoA + H+  (cytosol)
   Genes: EcHS_A0768

3. aconitate hydratase 1
   citrate <-> cis-aconitate + H2O  (cytosol)
   Genes: (EcHS_A1387) or (EcHS_A0122)

4. cis-aconitate hydratase
   cis-aconitate + H2O <-> D-threo-isocitrate  (cytosol)
   Genes: (EcHS_A1387) or (EcHS_A0122)

5. isocitrate dehydrogenase, NADP-dependent
   D-threo-isocitrate + NADP+ <-> 2-oxoglutarate + NADPH + CO2  (cytosol)
   Genes: EcHS_A1256

Genes: EcHS_A1387, EcHS_A0122, EcHS_A0768, EcHS_A1256, EcHS_A4190

Subsystem: L-glutamine biosynthesis III